Cornified envelope formation - Serratia sp. AS13
KEGG pathway sra04382
Organism: Serratia sp. AS13 (Prokaryotes > Bacteria > Enterobacteria > Serratia)
Derived from the reference map by orthology, which does not show that the pathway is active here.
Class: Organismal Systems > Development and regeneration

Genes:
SerAS13_2179: Glucosylceramidase [K01201; EC 3.2.1.45]
SerAS13_0735: Histidine ammonia-lyase [K01745; EC 4.3.1.3]
SerAS13_3332: Histidine ammonia-lyase [K01745; EC 4.3.1.3]
